One subsystem of AAA044O16Balanced (celawson87/reverseEcology), a genome-scale metabolic model of an organism or community that the file does not name: 4 reactions and 2 genes.

1. sn-Glycero-3-phosphoethanolamine glycerophosphohydrolase, EC 3.1.4.2, 3.1.4.46
   H2O + Glycerophosphoethanolamine -> Glycerol-3-phosphate + Aminoethanol  (cytoplasm)
   Genes: AAA044O16_AnnotatedGenome.CDS.959

2. sn-Glycerol ABC transport, EC 3.6.3.20, 7.6.2.j
   ATP [cytoplasm] + H2O [cytoplasm] + Glycerol-3-phosphate [extracellular] -> ADP [cytoplasm] + H+ [cytoplasm] + Phosphate [cytoplasm] + Glycerol-3-phosphate [cytoplasm]
   Genes: AAA044O16_AnnotatedGenome.CDS.2737

3. Glycerophosphodiester phosphodiesterase (Glycerophosphoglycerol), EC 3.1.4.46
   H2O + Glycerophosphoglycerol -> Glycerol-3-phosphate + Glycerol  (cytoplasm)
   Genes: AAA044O16_AnnotatedGenome.CDS.959

4. sn-Glycero-3-phosphocholine glycerophosphohydrolase, EC 3.1.4.2, 3.1.4.46
   H2O + Glycerophosphocholine -> Glycerol-3-phosphate + Choline  (cytoplasm)
   Genes: AAA044O16_AnnotatedGenome.CDS.959

Genes: AAA044O16_AnnotatedGenome.CDS.959, AAA044O16_AnnotatedGenome.CDS.2737

Subsystem: Glycerol and Glycerol-3-phosphate Uptake and Utilization